One subsystem of Gut microbiome atlas model msp_0771, a genome-scale metabolic model of Clostridiales bacterium UBA644 (metagenomic species pangenome msp_0771): 5 reactions.
The model file names no subsystems; reactions are grouped by the subsystem or pathway that their identifiers have in BiGG, VMH, KEGG or MetaCyc, so a group may be only a fragment of its pathway.

1. ATP:D-fructose-6-phosphate 1-phosphotransferase, EC 2.7.1.11
   ATP + D-fructose-6-phosphate => ADP + D-fructose-1,6-bisphosphate  (cytosol)

2. D-Fructose-1,6-bisphosphate D-glyceraldehyde-3-phosphate-lyase, EC 4.1.2.13
   D-fructose-1,6-bisphosphate <=> Glycerone-phosphate + Glyceraldehyde3-phosphate  (cytosol)

3. Hydrogen:(acceptor) oxidoreductase, EC 1.12.98.1
   Coenzyme F420 + H2 => Reduced coenzyme F420  (cytosol)

4. rxn07849, EC 1.2.99.5
   H2O + Formylmethanofuran <=> Formate + Methanofuran  (cytosol)

5. Formate:NADP+ oxidoreductase, EC 1.2.1.43
   NADP + Formate => NADPH + CO2  (cytosol)

Subsystem: Methane metabolism